A KEGG organism pathway
Organism: Rossellomorea sp. DA94 (Prokaryotes > Bacteria > Bacilli > Rossellomorea)
The steps and any description are KEGG's general ones. This genome's genes are matched to them by orthology.
Only part of this genome's gene assignments is listed here.

Reactions:
- [Dihydrolipoyllysine-residue succinyltransferase] S-glutaryldihydrolipoyllysine => Glutaryl-CoA. Glutaryl-CoA + Enzyme N6-(dihydrolipoyl)lysine <=> CoA + [Dihydrolipoyllysine-residue succinyltransferase] S-glutaryldihydrolipoyllysine (R02571, EC 2.3.1.61). Catalysed by 2-oxoglutarate dehydrogenase E2 component (dihydrolipoamide succinyltransferase): odhB (P8596_13315).
- Enzyme N6-(dihydrolipoyl)lysine => Enzyme N6-(lipoyl)lysine. Enzyme N6-(dihydrolipoyl)lysine + NAD+ <=> Enzyme N6-(lipoyl)lysine + NADH + H+ (R07618, EC 1.8.1.4). Catalysed by dihydrolipoyl dehydrogenase: lpdA (P8596_02380), lpdA (P8596_09245), lpdA (P8596_15120).
- L-Lysine <=> (3S)-3,6-Diaminohexanoate (R00461, EC 5.4.3.2). Catalysed by lysine 2,3-aminomutase: ablA (P8596_13895).
- D-Lysine <=> 6-Amino-2-oxohexanoate. D-Lysine + 2-Oxo acid <=> 6-Amino-2-oxohexanoate + D-Amino acid (R02851, EC 2.6.1.21). Catalysed by D-alanine transaminase: dat (P8596_19170).

Name of this pathway: Lysine degradation - Rossellomorea sp. DA94
KEGG pathway rod00310
Class: Metabolism > Amino acid metabolism
